Pyruvate metabolism in Erysipelatoclostridium ramosum DSM 1402
Subsystem of EMBL GEMs Erysipelatoclostridium ramosum DSM 1402, a genome-scale metabolic model of Erysipelatoclostridium ramosum DSM 1402. It holds 8 reactions and 13 genes.
The model file names no subsystems; reactions are grouped by the subsystem or pathway that their identifiers have in BiGG, VMH, KEGG or MetaCyc, so a group may be only a fragment of its pathway.

1. Acetaldehyde dehydrogenase (acetylating), EC 1.2.1.10
   Acetaldehyde + Coenzyme A + Nicotinamide adenine dinucleotide <=> Acetyl-CoA + H+ + Nicotinamide adenine dinucleotide - reduced  (cytosol)
   Genes: adhE

2. Phosphotransacetylase, EC 2.3.1.8
   Acetyl-CoA + Phosphate <=> Acetyl phosphate + Coenzyme A  (cytosol)

3. Acetate kinase, EC 2.7.2.15
   Acetate + ATP <=> Acetyl phosphate + ADP  (cytosol)
   Genes: I6I62_RS07205 or I6I62_RS05905

4. Succinyl-CoA:acetate CoA transferase, EC 2.8.3.18
   Acetate + Succinyl-CoA <=> Acetyl-CoA + Succinate  (cytosol)

5. D-lactate dehydrogenase, EC 1.1.1.28
   D-Lactate + Nicotinamide adenine dinucleotide <=> H+ + Nicotinamide adenine dinucleotide - reduced + Pyruvate  (cytosol)
   Genes: WP_003537437.1

6. Pyruvate formate lyase, EC 2.3.1.54
   Coenzyme A + Pyruvate => Acetyl-CoA + Formate  (cytosol)
   Genes: WP_003534860.1 or (WP_003534768.1 and WP_003534769.1) or (pflA and WP_003534860.1) or (I6I62_RS00635 and I6I62_RS00640)

7. Sodium transport out via ABC system, EC 3.6.3.15, 3.6.3.7
   ATP [cytosol] + H2O [cytosol] + Sodium [cytosol] => ADP [cytosol] + H+ [cytosol] + Phosphate [cytosol] + Sodium [extracellular space]
   Genes: WP_003537413.1 and I6I62_RS03780

8. Oxaloacetate decarboxylase, EC 4.1.1.3
   H+ + Oxaloacetate => CO2 + Pyruvate  (cytosol)
   Genes: eda